Model Exported from COBRA Toolbox (emilpaulitz/PCM): Phylloquinone biosynthesis
Organism: an organism or community that the file does not name
11 reactions and 4 genes.

1. (1R,6R)-6-hydroxy-2-succinylcyclohexa-2,4-diene-1-carboxylate hydrolyase (2-succinylbenzoate-forming) (R04031), EC 4.2.1.113
   (1R,6R)-6-Hydroxy-2-succinylcyclohexa-2,4-diene-1-carboxylate => H2O, water + 2-Succinylbenzoate  (chloroplast)
   Genes: At1g68890/At1g68900
   Rhea 10196, 10197; KEGG R04031; MetaNetX MNXR148517
   Note: Imported from aragem model, gpr from Uniprot

2. R12254
   O2, oxygen + 2 1,4-Dihydroxy-2-naphthoate <=> 2 H2O, water + 2 2-Carboxy-1,4-naphthoquinone  (chloroplast)
   Genes: unknown gene
   KEGG R12254; MetaNetX MNXR163736
   Note: Modified to account for stoichiometry; Mechanism unknown

3. 1,4-dihydroxy-2-naphthoyl-CoA hydrolase (R07262), EC 3.1.2.28
   H2O, water + 1,4-Dihydroxy-2-naphthoyl-CoA <=> CoA + 4 H+, proton + 1,4-Dihydroxy-2-naphthoate  (chloroplast)
   Genes: unknown gene
   Rhea 26309, 26310; KEGG R07262; MetaNetX MNXR159798

4. 2-succinyl-5-enolpyruvyl-6-hydroxy-3-cyclohexene-1-carboxylate synthase (R08165), EC 2.2.1.9
   alpha-Ketoglutarate, 2-Oxoglutarate + 2 H+, proton + Isochorismate => CO2, carbon dioxide + 2-Succinyl-5-enolpyruvyl-6-hydroxy-3-cyclohexene-1-carboxylate  (chloroplast)
   Genes: At1g68890/At1g68900
   Rhea 25593, 25594; KEGG R08165; MetaNetX MNXR146404
   Note: Imported from aragem model, gpr from Uniprot

5. 2-succinyl-6-hydroxy-2,4-cyclohexadiene-1-carboxylate synthase (R08166), EC 4.2.99.20
   2-Succinyl-5-enolpyruvyl-6-hydroxy-3-cyclohexene-1-carboxylate => Pyruvate + H+, proton + (1R,6R)-6-Hydroxy-2-succinylcyclohexa-2,4-diene-1-carboxylate  (chloroplast)
   Genes: At1g68890/At1g68900
   Rhea 25597, 25598; KEGG R08166; MetaNetX MNXR150168
   Note: Imported from aragem model, gpr from Uniprot

6. O-succinylbenzoate:CoA ligase (AMP-forming) (R04030), EC 6.2.1.26
   Adenosine 5-triphosphate + CoA + 3 H+, proton + 2-Succinylbenzoate => Diphosphate, Pyrophosphate + Adenosine 5-monophosphate + 2-Succinylbenzoyl-CoA  (chloroplast)
   Genes: At1g30520
   Rhea 17009, 17010; KEGG R04030; MetaNetX MNXR146487
   Note: Imported from aragem model, gpr from Uniprot

7. 4-(2-carboxyphenyl)-4-oxobutanoyl-CoA dehydratase (cyclizing) (R07263), EC 4.1.3.36
   2-Succinylbenzoyl-CoA => H2O, water + 1,4-Dihydroxy-2-naphthoyl-CoA  (chloroplast)
   Genes: GRMZM2G060156_T01.CDS or GRMZM2G060156_T02.CDS
   Rhea 26562, 26563; KEGG R07263; MetaNetX MNXR110946
   Note: Evidence and GPR from Uniprot or BRENDA

8. dithiothreitol reductase; mechanism unknown; required forphylloquinone biosynthesis (red_dThThr_h)
   NADPH + H+, proton + Oxidized dithiothreitol => NADP+ + Dithiothreitol  (chloroplast)

9. phylloquinone:oxidized-dithiothreitol oxidoreductase (R03511), EC 1.17.4.4
   Vitamin K1 epoxide + Dithiothreitol => H2O, water + Phylloquinone + Oxidized dithiothreitol  (chloroplast)
   Genes: unknown gene
   KEGG R03511; MetaNetX MNXR108218

10. peptidyl-glutamate 4-carboxylase (2-methyl-3-phytyl-1,4-naphthoquinone-epoxidizing) (R05144), EC 4.1.1.90
   O2, oxygen + CO2, carbon dioxide + Phylloquinol + Gla protein precursor => H2O, water + Vitamin K1 epoxide + Gla protein  (chloroplast)
   Genes: unknown gene
   KEGG R05144; MetaNetX MNXR109351

11. recycling of Gla protein precursor; mechanism unknown; required for phylloquinone biosynthesis (glaProt_h)
   Gla protein => CO2, carbon dioxide + Gla protein precursor  (chloroplast)

Genes: At1g68890/At1g68900, At1g30520, GRMZM2G060156_T01.CDS, GRMZM2G060156_T02.CDS